Theobroma_cacao_SEED_model (dengxiao01/model_contorl): genome-scale metabolic model of Theobroma cacao
File Tcacao-v1.1.sbml in the GitHub repository dengxiao01/model_contorl.

The model has 1121 reactions, 1179 metabolites and 667 genes. Metabolites by compartment: stroma_0 349, cytosol_0 331, mitochondria_0 185, peroxisome_0 118, endoplasmic_Reticulum_0 62, nucleus_0 54, extracellular_0 30, vacuole_0 24, Golgi_0 13, cell_Wall_0 12, mitochondria_IMMem_0 1.
The model file names no subsystems; reactions are grouped by the subsystem or pathway that their identifiers have in BiGG, VMH, KEGG or MetaCyc, so a group may be only a fragment of its pathway.

Subsystems (reactions, genes):
- Transport: 248, 37
- Reactions with no subsystem: 59, 36
- Pyrimidine metabolism: 59, 26
- Purine metabolism: 46, 28
- Glycolysis / Gluconeogenesis: 45, 83
- Phenylpropanoid biosynthesis: 32, 15
- Cysteine and methionine metabolism: 25, 34
- Arginine and proline metabolism: 25, 14
- Fatty acid biosynthesis: 25, 18
- Glycine, serine and threonine metabolism: 24, 22
- Terpenoid backbone biosynthesis: 24, 18
- Nicotinate and nicotinamide metabolism: 22, 14
- Alanine, aspartate and glutamate metabolism: 21, 21
- Ubiquinone and other terpenoid-quinone biosynthesis: 21, 19
- Phenylalanine, tyrosine and tryptophan biosynthesis: 18, 24
- Exchange and demand reactions: 18, 0
- Pentose phosphate pathway: 17, 16
- Citrate cycle (TCA cycle): 16, 19
- Glyoxylate and dicarboxylate metabolism: 15, 17
- Riboflavin metabolism: 15, 8
- Vitamin B6 metabolism: 14, 2
- One carbon pool by folate: 14, 11
- Folate biosynthesis: 14, 4
- superpathway of fatty acid biosynthesis II (plant): 12, 7
- Thiamine metabolism: 11, 9
- Starch and sucrose metabolism: 10, 25
- Histidine metabolism: 10, 7
- Pantothenate and CoA biosynthesis: 9, 7
- long-chain fatty acid activation: 9, 6
- Valine, leucine and isoleucine degradation: 9, 3
- Valine, leucine and isoleucine biosynthesis: 8, 9
- Carbon fixation in photosynthetic organisms: 7, 11
- Glutathione metabolism: 7, 4
- Phenylalanine metabolism: 7, 15
- Pyruvate metabolism: 6, 7
- suberin monomers biosynthesis: 6, 4
- C4 photosynthetic carbon assimilation cycle, NADP-ME type: 6, 0
- Cutin, suberine and wax biosynthesis: 6, 3
- fatty acid elongation -- saturated: 6, 2
- (aminomethyl)phosphonate degradation: 5, 9
- Lysine biosynthesis: 5, 5
- oleate biosynthesis I (plants): 5, 14
- oxygenic photosynthesis: 5, 20
- superpathway of acetyl-CoA biosynthesis: 5, 4
- Pentose and glucuronate interconversions: 4, 7
- Sulfur metabolism: 4, 2
- Flavonoid biosynthesis: 4, 6
- C4 photosynthetic carbon assimilation cycle, NAD-ME type: 4, 0
- 2-oxoisovalerate decarboxylation to isobutanoyl-CoA: 4, 6
- ubiquinol-9 biosynthesis (prokaryotic): 4, 2
- superpathway of branched chain amino acid biosynthesis: 4, 4
- NAD/NADH phosphorylation and dephosphorylation: 3, 1
- Nitrogen metabolism: 3, 2
- Cyanoamino acid metabolism: 3, 2
- Biotin metabolism: 3, 3
- ophiobolin F biosynthesis: 3, 4
- octane oxidation: 3, 6
- fatty acid salvage: 3, 6
- heterolactic fermentation: 3, 3
- phytyl diphosphate biosynthesis: 3, 2
- cis-vaccenate biosynthesis: 3, 6
- 2-oxoglutarate decarboxylation to succinyl-CoA: 3, 5
- L-methionine biosynthesis I: 3, 2
- ubiquinol-9 biosynthesis (eukaryotic): 3, 1
- chlorophyll a biosynthesis II: 3, 2
- monolignol glucosides biosynthesis: 3, 0
- gamma-linolenate biosynthesis II (animals): 3, 6
- molybdenum cofactor biosynthesis: 3, 2
- thioredoxin pathway: 3, 2
- C4 photosynthetic carbon assimilation cycle, PEPCK type: 3, 0
- itaconate biosynthesis I: 3, 0
- Fatty Acid Degradation: 2, 3
- Glycerophospholipid metabolism: 2, 3
- Amino sugar and nucleotide sugar metabolism: 2, 3
- Galactose metabolism: 2, 6
- Ascorbate and aldarate metabolism: 2, 5
- Fructose and mannose metabolism: 2, 3
- biotin biosynthesis I: 2, 4
- superpathway of purine nucleotides de novo biosynthesis II: 2, 4
- pyrimidine deoxyribonucleotides de novo biosynthesis III: 2, 4
- L-methionine biosynthesis II (plants): 2, 1
- superpathway of ammonia assimilation (plants): 2, 1
- pyridoxal 5'-phosphate biosynthesis II: 2, 2
- phylloquinol biosynthesis: 2, 1
- cutin biosynthesis: 2, 1
- thiazole biosynthesis III (eukaryotes): 2, 2
- assimilatory sulfate reduction II: 2, 1
- ribose phosphorylation: 2, 1
- sucrose degradation II (sucrose synthase): 2, 6
- pyruvate fermentation to ethanol II: 1, 5
- superpathway of chorismate metabolism: 1, 1
- S-methyl-L-methionine cycle: 1, 1
- Fatty acid elongation: 1, 1
- N-glucosylnicotinate metabolism: 1, 0
- Synthesis and degradation of ketone bodies: 1, 2
- Tyrosine metabolism: 1, 0
- L-lysine biosynthesis I: 1, 1
- beta-Alanine metabolism: 1, 1
- ATP biosynthesis: 1, 5
- superpathway of histidine, purine, and pyrimidine biosynthesis: 1, 1
- sporopollenin precursors biosynthesis: 1, 1
- Biosynthesis of unsaturated fatty acids: 1, 1
- glycerol-3-phosphate to cytochrome bo oxidase electron transfer: 1, 1
- L-methionine salvage from L-homocysteine: 1, 3
- aerobic respiration I (cytochrome c): 1, 4
- superpathway of cytosolic glycolysis (plants), pyruvate dehydrogenase and TCA cycle: 1, 5
- nitrate reduction II (assimilatory): 1, 1
- mannitol degradation II: 1, 3
- mixed acid fermentation: 1, 3
- plastoquinol-9 biosynthesis I: 1, 2
- UDP-beta-L-arabinose biosynthesis II (from beta-L-arabinose): 1, 2
- luteolin biosynthesis: 1, 1
- pyridine nucleotide cycling (plants): 1, 1
- methylerythritol phosphate pathway II: 1, 1
- 5'-deoxyadenosine degradation I: 1, 0

Biomass reaction Plant Leaf Core auto biomass: 30 H2O [cytosol_0] + 30.027 ATP [cytosol_0] + 0.0003 NAD [cytosol_0] + 0.00015 NADH [cytosol_0] + 0.0001 NADPH [cytosol_0] + 0.00013 NADP [cytosol_0] + 0.000136 CoA [cytosol_0] + 0.0001 FAD [cytosol_0] + 0.0001 Pyridoxal phosphate [cytosol_0] + 0.000543 S-Adenosyl-L-methionine [cytosol_0] + 0.13 L-Glutamate [cytosol_0] + 0.0757 Oxaloacetate [cytosol_0] + 0.15 Glycine [cytosol_0] + 0.161 L-Alanine [cytosol_0] + 0.026 GTP [cytosol_0] + 0.096 L-Lysine [cytosol_0] + 0.098 L-Aspartate [cytosol_0] + 0.0001 FMN [cytosol_0] + 0.11 L-Arginine [cytosol_0] + 0.026 CTP [cytosol_0] + 0.071 L-Glutamine [cytosol_0] + 0.1 L-Serine [cytosol_0] + 0.0001 TPP [cytosol_0] + 0.049 L-Methionine [cytosol_0] + 0.027 UTP [cytosol_0] + 0.024 L-Tryptophan [cytosol_0] + 0.074 L-Phenylalanine [cytosol_0] + 0.049 L-Tyrosine [cytosol_0] + 0.13 Glycerol-3-phosphate [cytosol_0] + 0.029 L-Cysteine [cytosol_0] + 0.0001 Tetrahydrofolate [cytosol_0] + 0.21 Cl- [cytosol_0] + 0.0001 BIOT [cytosol_0] + 0.172 L-Leucine [cytosol_0] + 0.03 dATP [cytosol_0] + 0.038 L-Histidine [cytosol_0] + 0.0001 5-10-Methylenetetrahydrofolate [cytosol_0] + 0.096 L-Proline [cytosol_0] + 0.037 L-Malate [cytosol_0] + 0.056 L-Asparagine [cytosol_0] + 0.013 Citrate [cytosol_0] + 0.127 L-Valine [cytosol_0] + 0.039 L-Lactate [cytosol_0] + 0.096 L-Threonine [cytosol_0] + 0.766 UDP-xylose [cytosol_0] + 0.0001 10-Formyltetrahydrofolate [cytosol_0] + 0.307 K+ [cytosol_0] + 0.329 Palmitate [cytosol_0] + 0.026 dGTP [cytosol_0] + 0.083 L-Isoleucine [cytosol_0] + 0.086 cis-Aconitate [cytosol_0] + 0.0001 5-Methyltetrahydrofolate [cytosol_0] + 0.0001 5-10-Methenyltetrahydrofolate [cytosol_0] + 0.026 dCTP [cytosol_0] + 0.03 TTP [cytosol_0] + 0.015 Oleate [cytosol_0] + 0.55 4-Coumarate [cytosol_0] + 0.001 Phosphopantetheine [cytosol_0] + 0.076 Ferulate [cytosol_0] + 0.011 ocdca [cytosol_0] + 0.0001 5-Formyltetrahydrofolate [cytosol_0] + 0.000975 Phytonadiol [stroma_0] + 0.0377 beta-D-Ribofuranose [cytosol_0] + 0.000155 Plastoquinol-9 [cytosol_0] + 1.59 ALPHA-D-GLUCOSE [cytosol_0] + 0.0001 2,3-dimethoxy-5-methyl-6-[(2E,6E,10E,14E,18E,22E,26E,30E)-3,7,11,15,19,23,27,31,35-nonamethylhexatriaconta-2,6,10,14,18,22,26,30,34-nonaen-1-yl]benzene-1,4-diol [cytosol_0] + 0.2271 FRUCTOSE [cytosol_0] => 30 ADP [cytosol_0] + 30 Phosphate [cytosol_0] + 0.218 PPi [cytosol_0] + 0.766 UDP [cytosol_0] + 30 H+ [cytosol_0] + Biomass [cytosol_0]

Biomass reaction Plant Leaf auto biomass: 30 H2O [cytosol_0] + 30.027 ATP [cytosol_0] + 0.0003 NAD [cytosol_0] + 0.00015 NADH [cytosol_0] + 0.0001 NADPH [cytosol_0] + 0.00013 NADP [cytosol_0] + 0.000136 CoA [cytosol_0] + 0.0001 FAD [cytosol_0] + 0.0001 Pyridoxal phosphate [cytosol_0] + 0.000543 S-Adenosyl-L-methionine [cytosol_0] + 0.13 L-Glutamate [cytosol_0] + 0.0757 Oxaloacetate [cytosol_0] + 0.15 Glycine [cytosol_0] + 0.161 L-Alanine [cytosol_0] + 0.026 GTP [cytosol_0] + 0.096 L-Lysine [cytosol_0] + 0.098 L-Aspartate [cytosol_0] + 0.0001 FMN [cytosol_0] + 0.11 L-Arginine [cytosol_0] + 0.026 CTP [cytosol_0] + 0.071 L-Glutamine [cytosol_0] + 0.1 L-Serine [cytosol_0] + 0.0001 TPP [cytosol_0] + 0.0066 L-Ascorbate [cytosol_0] + 0.049 L-Methionine [cytosol_0] + 0.027 UTP [cytosol_0] + 0.024 L-Tryptophan [cytosol_0] + 0.074 L-Phenylalanine [cytosol_0] + 0.049 L-Tyrosine [cytosol_0] + 0.13 Glycerol-3-phosphate [cytosol_0] + 0.029 L-Cysteine [cytosol_0] + 0.0001 Tetrahydrofolate [cytosol_0] + 0.21 Cl- [cytosol_0] + 0.0001 BIOT [cytosol_0] + 0.172 L-Leucine [cytosol_0] + 0.03 dATP [cytosol_0] + 0.038 L-Histidine [cytosol_0] + 0.0001 5-10-Methylenetetrahydrofolate [cytosol_0] + 0.096 L-Proline [cytosol_0] + 0.037 L-Malate [cytosol_0] + 0.056 L-Asparagine [cytosol_0] + 0.013 Citrate [cytosol_0] + 0.127 L-Valine [cytosol_0] + 0.039 L-Lactate [cytosol_0] + 0.096 L-Threonine [cytosol_0] + 0.766 UDP-xylose [cytosol_0] + 0.0001 10-Formyltetrahydrofolate [cytosol_0] + 0.307 K+ [cytosol_0] + 0.329 Palmitate [cytosol_0] + 0.026 dGTP [cytosol_0] + 0.083 L-Isoleucine [cytosol_0] + 0.086 cis-Aconitate [cytosol_0] + 0.0001 5-Methyltetrahydrofolate [cytosol_0] + 0.0001 5-10-Methenyltetrahydrofolate [cytosol_0] + 0.026 dCTP [cytosol_0] + 0.03 TTP [cytosol_0] + 0.015 Oleate [cytosol_0] + 0.55 4-Coumarate [cytosol_0] + 0.001 Phosphopantetheine [cytosol_0] + 0.076 Ferulate [cytosol_0] + 0.011 ocdca [cytosol_0] + 0.0026 beta-Carotene [cytosol_0] + 0.00033 Vitamin E [cytosol_0] + 0.0001 5-Formyltetrahydrofolate [cytosol_0] + 0.000975 Phytonadiol [stroma_0] + 0.0377 beta-D-Ribofuranose [cytosol_0] + 0.000155 Plastoquinol-9 [cytosol_0] + 1.59 ALPHA-D-GLUCOSE [cytosol_0] + 0.0001 2,3-dimethoxy-5-methyl-6-[(2E,6E,10E,14E,18E,22E,26E,30E)-3,7,11,15,19,23,27,31,35-nonamethylhexatriaconta-2,6,10,14,18,22,26,30,34-nonaen-1-yl]benzene-1,4-diol [cytosol_0] + 0.2271 FRUCTOSE [cytosol_0] => 30 ADP [cytosol_0] + 30 Phosphate [cytosol_0] + 0.218 PPi [cytosol_0] + 0.766 UDP [cytosol_0] + 30 H+ [cytosol_0] + Biomass [cytosol_0]